# Ether lipid metabolism - Escherichia coli O104:H4 2009EL-2050 (EAEC)
KEGG pathway esm00565
Organism: Escherichia coli O104:H4 2009EL-2050 (EAEC) (Prokaryotes > Bacteria > Enterobacteria > Escherichia)
Genes are placed on KEGG's reference pathway by orthology. The organism may not use every step.
Class: Metabolism > Lipid metabolism

Reactions:
  O-1-Alk-1-enyl-2-acyl-sn-glycero-3-phosphoethanolamine => 1-(1-Alkenyl)-sn-glycero-3-phosphoethanolamine. O-1-Alk-1-enyl-2-acyl-sn-glycero-3-phosphoethanolamine + H2O <=> 1-(1-Alkenyl)-sn-glycero-3-phosphoethanolamine + Carboxylate (R07379, EC 3.1.1.4). Catalysed by phospholipase A1/A2: O3M_24670.
  1-Radyl-2-acyl-sn-glycero-3-phosphocholine => 1-Organyl-2-lyso-sn-glycero-3-phosphocholine. 1-Radyl-2-acyl-sn-glycero-3-phosphocholine + H2O <=> 1-Organyl-2-lyso-sn-glycero-3-phosphocholine + Carboxylate (R07387, EC 3.1.1.4). Catalysed by phospholipase A1/A2: O3M_24670.
